Lactobacillus paracollinoides strain TMW 1.1995 (Tjmoutinho/Lactobacillus): Amino sugar and nucleotide sugar metabolism
Organism: Secundilactobacillus paracollinoides
13 reactions and 11 genes.
The model file names no subsystems; reactions are grouped by the subsystem or pathway that their identifiers have in BiGG, VMH, KEGG or MetaCyc, so a group may be only a fragment of its pathway.

reaction | equation | compartment | EC | gene rule | PMID
CDP-3,6-dideoxy-D-glucose 2-epimerase | CDPparatose <-> CDPtyvelose | cytosol | 5.1.3.10 | 240427_._21_._peg_._3138 | -
N-Acetyl-D-glucosamine 1-phosphate 1,6-phosphomutase | N-Acetyl-D-glucosamine 6-phosphate <-> N-Acetyl-D-glucosamine1-phosphate | cytosol | 5.4.2.3 | 240427_._21_._peg_._182 | -
UTP:N-acetyl-alpha-D-glucosamine-1-phosphate uridylyltransferase | UTP + N-Acetyl-D-glucosamine1-phosphate <-> PPi + UDP-N-acetylglucosamine | cytosol | 2.7.7.23 | 240427_._21_._peg_._123 and 240427_._21_._peg_._123 | -
UDP-N-acetyl-D-glucosamine 2-epimerase | H2O + UDP-N-acetylglucosamine -> UDP + N-Acetyl-D-mannosamine | cytosol | 3.2.1.183, 5.1.3.14 | 240427_._21_._peg_._3138 | -
UDP-N-acetyl-D-glucosamine 4-epimerase | UDP-N-acetylglucosamine <-> UDP-N-acetyl-D-galactosamine | cytosol | 5.1.3.2, 5.1.3.7 | 240427_._21_._peg_._1867 | -
UDP-N-acetyl-D-glucosamine 2-epimerase | UDP-N-acetylglucosamine <-> UDP-N-acetyl-D-mannosamine | cytosol | 5.1.3.14 | 240427_._21_._peg_._3138 | -
Phosphoenolpyruvate:UDP-N-acetyl-D-glucosamine 1-carboxyvinyl-transferase | UDP-N-acetylglucosamine + Phosphoenolpyruvate <-> Phosphate + UDP-N-acetylglucosamine enolpyruvate | cytosol | 2.5.1.7 | 240427_._21_._peg_._111 or 240427_._21_._peg_._2327 | -
UDP-N-acetylmuramate:NADP+ oxidoreductase | NADP + UDP-MurNAc <-> NADPH + H+ + UDP-N-acetylglucosamine enolpyruvate | cytosol | 1.1.1.158, 1.3.1.98 | 240427_._21_._peg_._2253 | -
N-Acetyl-D-glucosamine-6-phosphate amidohydrolase | H2O + N-Acetyl-D-glucosamine 6-phosphate <-> Acetate + D-Glucosamine phosphate | cytosol | 3.5.1.25 | 240427_._21_._peg_._79 | -
D-glucosamine-6-phosphate aminohydrolase (ketol isomerizing) | H2O + D-Glucosamine phosphate -> NH3 + D-fructose-6-phosphate | cytosol | 3.5.99.6 | 240427_._21_._peg_._2263 | -
D-Glucosamine 1-phosphate 1,6-phosphomutase | D-Glucosamine1-phosphate <-> D-Glucosamine phosphate | cytosol | 5.4.2.10 | 240427_._21_._peg_._2258 | -
Acetyl-CoA:D-glucosamine-1-phosphate N-acetyltransferase | Acetyl-CoA + D-Glucosamine1-phosphate -> CoA + H+ + N-Acetyl-D-glucosamine1-phosphate | cytosol | 2.3.1.157 | 240427_._21_._peg_._123 and 240427_._21_._peg_._123 | -
ATP:D-galacturonate 1-phosphotransferase | ATP + D-Galacturonate <-> ADP + H+ + D-Galacturonate 1-phosphate | cytosol | 2.7.1.44 | 240427_._21_._peg_._2956 | -

Genes: 240427_._21_._peg_._3138, 240427_._21_._peg_._1867, 240427_._21_._peg_._182, 240427_._21_._peg_._79, 240427_._21_._peg_._2263, 240427_._21_._peg_._2253, 240427_._21_._peg_._111, 240427_._21_._peg_._2327, 240427_._21_._peg_._123, 240427_._21_._peg_._2956, 240427_._21_._peg_._2258